L-Ndelta-acetylornithine biosynthesis in Opitutus sp. GAS368
Subsystem of Opitutus_sp_GAS368 (AuReMe/HoloInteract), a genome-scale metabolic model of Opitutus sp. GAS368. It holds 3 reactions and 2 genes.

1. glutamate 5-kinase
   L-glutamate + ATP => γ-L-glutamyl 5-phosphate + ADP  (cytosol)
   Genes: BLU29_RS12640

2. glutamate-5-semialdehyde dehydrogenase
   γ-L-glutamyl 5-phosphate + NADPH + H+ => L-glutamate-5-semialdehyde + phosphate + NADP+  (cytosol)
   Genes: BLU29_RS12635

3. L-glutamate 5-semialdehyde dehydratase (spontaneous)
   H+ + H2O + (S)-1-pyrroline-5-carboxylate <=> L-glutamate-5-semialdehyde  (cytosol)

Genes: BLU29_RS12640, BLU29_RS12635